Pathway: Teichoic acid biosynthesis - Lacticaseibacillus paracasei Zhang
KEGG pathway lcz00552
Organism: Lacticaseibacillus paracasei Zhang (Prokaryotes > Bacteria > Bacilli > Lacticaseibacillus)
The steps and any description are KEGG's general ones. This genome's genes are matched to them by orthology.
Class: Metabolism > Glycan biosynthesis and metabolism

[Reactions]
* CDP-choline + (FucNAc4N)1 (GalNAc)2 (Glc)1 (Rib-ol)1 (P)1 (PP-Und)1 => (Cho)1 (FucNAc4N)1 (GalNAc)2 (Glc)1 (Rib-ol)1 (P)2 (PP-Und)1. CDP-choline + G13199 <=> CMP + G13200 (R12821, EC 2.7.8.-). Catalysed by lipopolysaccharide cholinephosphotransferase: LCAZH_2008.
* di-trans,poly-cis-Undecaprenyl diphosphate => di-trans,poly-cis-Undecaprenyl phosphate. di-trans,poly-cis-Undecaprenyl diphosphate + H2O <=> di-trans,poly-cis-Undecaprenyl phosphate + Orthophosphate (R05627, EC 3.6.1.27). Catalysed by undecaprenyl-diphosphatase: LCAZH_0849; undecaprenyl-diphosphatase: LCAZH_0825.
* D-Alanine + (DAG)1 (Glc)2 (GlcNAc)1 (Gro)2 (*)1 (P)2 => (Ala)1 (DAG)1 (Glc)2 (GlcNAc)1 (Gro)2 (*)1 (P)2. ATP + D-Alanine + G13185 <=> AMP + Diphosphate + G13186 (R12812, EC 6.1.1.13). Catalysed by D-alanine--poly(phosphoribitol) ligase subunit 1: LCAZH_0737; membrane protein involved in D-alanine export: LCAZH_0738; D-alanine transfer protein: LCAZH_0740; D-alanine--poly(phosphoribitol) ligase subunit 2: LCAZH_0739.
* D-Alanine + (DAG)1 (Gal)2 (Glc)1 (Gro)2 (*)1 (P)2 => (Ala)1 (DAG)1 (Gal)2 (Glc)1 (Gro)2 (*)1 (P)2. ATP + D-Alanine + G13192 <=> AMP + Diphosphate + G13193 (R12904, EC 6.1.1.13). Catalysed by D-alanine--poly(phosphoribitol) ligase subunit 1: LCAZH_0737; membrane protein involved in D-alanine export: LCAZH_0738; D-alanine transfer protein: LCAZH_0740; D-alanine--poly(phosphoribitol) ligase subunit 2: LCAZH_0739.
* PolyGroP-WTA + UDP-D-glucose => alpha-Glycosylated WTA. n UDP-D-glucose + PolyGroP-WTA <=> n UDP + alpha-Glycosylated WTA (R12862, EC 2.4.1.52). Catalysed by poly(glycerol-phosphate) alpha-glucosyltransferase: LCAZH_0834, LCAZH_0835.
* D-Alanine + alpha-Glycosylated WTA => (Ala)1 (Glc)1 (GlcNAc)1 (Gro)2 (ManNAc)1 (*)1 (P)2 (PP-Und)1. ATP + D-Alanine + alpha-Glycosylated WTA <=> AMP + Diphosphate + G13180 (R12863, EC 6.1.1.13). Catalysed by D-alanine--poly(phosphoribitol) ligase subunit 1: LCAZH_0737; membrane protein involved in D-alanine export: LCAZH_0738; D-alanine transfer protein: LCAZH_0740; D-alanine--poly(phosphoribitol) ligase subunit 2: LCAZH_0739.
* D-Alanine + beta-Glycosylated WTA => (Ala)1 (Glc)1 (GlcNAc)1 (Gro)1 (ManNAc)1 (Rib-ol)2 (*)1 (P)3 (PP-Und)1. ATP + D-Alanine + beta-Glycosylated WTA <=> AMP + Diphosphate + G13171 (R12867, EC 6.1.1.13). Catalysed by D-alanine--poly(phosphoribitol) ligase subunit 1: LCAZH_0737; membrane protein involved in D-alanine export: LCAZH_0738; D-alanine transfer protein: LCAZH_0740; D-alanine--poly(phosphoribitol) ligase subunit 2: LCAZH_0739.
* D-Alanine + alpha-O-GlcNAcylated WTA => (Ala)1 (GlcNAc)2 (Gro)2 (ManNAc)1 (Rib-ol)1 (*)1 (P)3 (PP-Und)1. ATP + D-Alanine + alpha-O-GlcNAcylated WTA <=> AMP + Diphosphate + G13175 (R12871, EC 6.1.1.13). Catalysed by D-alanine--poly(phosphoribitol) ligase subunit 1: LCAZH_0737; membrane protein involved in D-alanine export: LCAZH_0738; D-alanine transfer protein: LCAZH_0740; D-alanine--poly(phosphoribitol) ligase subunit 2: LCAZH_0739.
* D-Alanine + beta-O-GlcNAcylated WTA => (Ala)1 (GlcNAc)2 (Gro)2 (ManNAc)1 (Rib-ol)1 (*)1 (P)3 (PP-Und)1. ATP + D-Alanine + beta-O-GlcNAcylated WTA <=> AMP + Diphosphate + G13177 (R12873, EC 6.1.1.13). Catalysed by D-alanine--poly(phosphoribitol) ligase subunit 1: LCAZH_0737; membrane protein involved in D-alanine export: LCAZH_0738; D-alanine transfer protein: LCAZH_0740; D-alanine--poly(phosphoribitol) ligase subunit 2: LCAZH_0739.
* D-Alanine + (GlcNAc)2 (Gro)2 (ManNAc)1 (Rib-ol)1 (*)1 (P)3 (PP-Und)1 => (Ala)1 (GlcNAc)2 (Gro)2 (ManNAc)1 (Rib-ol)1 (*)1 (P)3 (PP-Und)1. ATP + D-Alanine + G13178 <=> AMP + Diphosphate + G13179 (R12875, EC 6.1.1.13). Catalysed by D-alanine--poly(phosphoribitol) ligase subunit 1: LCAZH_0737; membrane protein involved in D-alanine export: LCAZH_0738; D-alanine transfer protein: LCAZH_0740; D-alanine--poly(phosphoribitol) ligase subunit 2: LCAZH_0739.
* Phosphatidylglycerol + Glc2-DAG => GroP-Glc2DAG. Phosphatidylglycerol + Glc2-DAG <=> 1,2-Diacyl-sn-glycerol + GroP-Glc2DAG (R12900, EC 2.7.8.20). Catalysed by lipoteichoic acid synthase: LCAZH_2932, LCAZH_1106.
* Phosphatidylglycerol + GroP-Glc2DAG => Polyglycerolphosphate lipoteichoic acid. n Phosphatidylglycerol + GroP-Glc2DAG <=> n 1,2-Diacyl-sn-glycerol + Polyglycerolphosphate lipoteichoic acid (R12901). Catalysed by lipoteichoic acid synthase: LCAZH_2932, LCAZH_1106.
* UDP-D-glucose + 1,2-Diacyl-sn-glycerol => alpha-Glc-DAG. UDP-D-glucose + 1,2-Diacyl-sn-glycerol <=> UDP + alpha-Glc-DAG (R12902, EC 2.4.1.337). Catalysed by 1,2-diacylglycerol 3-alpha-glucosyltransferase: LCAZH_0804.
* UDP-D-galactose + alpha-Glc-DAG => GalGlc-DAG. UDP-D-galactose + alpha-Glc-DAG <=> UDP + GalGlc-DAG (R12903, EC 2.4.1.-). Catalysed by 1,2-diacylglycerol-3-alpha-glucose alpha-1,2-galactosyltransferase: LCAZH_0805.
* Phosphatidylglycerol + GroP-Gal-Glc-DAG => Polyglycerolphosphate lipoteichoic acid. n Phosphatidylglycerol + GroP-Gal-Glc-DAG <=> n 1,2-Diacyl-sn-glycerol + Polyglycerolphosphate lipoteichoic acid (R12813). Catalysed by lipoteichoic acid synthase: LCAZH_2932, LCAZH_1106.

[Other genes on the map]
* LCAZH_0271: transcriptional regulator [K01005; EC 2.7.8.-]
* LCAZH_2210: transcriptional regulator [K01005; EC 2.7.8.-]
* LCAZH_1995: transcriptional regulator [K01005; EC 2.7.8.-]
